Glycine, serine, alanine, and threonine metabolism in Pseudomonas nitroreducens NBRC 12694
Subsystem of EMBL GEMs Pseudomonas nitroreducens NBRC 12694, a genome-scale metabolic model of Pseudomonas nitroreducens NBRC 12694. It holds 3 reactions and 3 genes.
The model file names no subsystems; reactions are grouped by the subsystem or pathway that their identifiers have in BiGG, VMH, KEGG or MetaCyc, so a group may be only a fragment of its pathway.

1. HSDx, EC 1.1.1.3
   L-Homoserine + NAD+ <-> L-Aspartate 4-semialdehyde + H+ + NADH  (cytosol)
   Genes: GJV37_RS01910 [WP_024766890_1]

2. L-allo-Threonine Aldolase, EC 4.1.2.5
   L-Allo-threonine -> Acetaldehyde + Glycine  (cytosol)
   Genes: WP_065085098.1 or ltaE [WP_084357467_1]

3. Threonine aldolase, EC 4.1.2.5
   L-Threonine -> Acetaldehyde + Glycine  (cytosol)
   Genes: WP_065085098.1 or ltaE [WP_084357467_1]